EMBL GEMs Clostridium stercorarium subsp stercorarium DSM 8532: Pyruvate metabolism
Organism: Clostridium stercorarium subsp stercorarium DSM 8532
7 reactions and 4 genes.
The model file names no subsystems; reactions are grouped by the subsystem or pathway that their identifiers have in BiGG, VMH, KEGG or MetaCyc, so a group may be only a fragment of its pathway.

- Acetate + ATP <-> Acetyl phosphate + ADP in the cytosol. Acetate kinase (EC 2.7.2.15), encoded by WP_015358962.1.
- Acetyl-CoA + Phosphate <-> Acetyl phosphate + CoA in the cytosol. Phosphotransacetylase (EC 2.3.1.8), encoded by WP_015358961.1.
- Ethanol + NAD+ <-> Acetaldehyde + H+ + NADH in the cytosol. Alcohol dehydrogenase (ethanol) (EC 1.1.1.71), encoded by WP_015359541.1.
- Acetaldehyde + CoA + NAD+ <-> Acetyl-CoA + H+ + NADH in the cytosol. Acetaldehyde dehydrogenase (acetylating) (EC 1.2.1.10), encoded by WP_015359541.1.
- Acetate + Succinyl-CoA <-> Acetyl-CoA + Succinate in the cytosol. Succinyl-CoA:acetate CoA transferase (EC 2.8.3.18), no gene assigned.
- Acetol + H+ + NADPH -> (S)-Propane-1,2-diol + NADP+ in the cytosol. Aldose reductase (acetol), no gene assigned.
- H+ + Oxaloacetate -> CO2 + Pyruvate in the cytosol. Oxaloacetate decarboxylase (EC 4.1.1.3), encoded by WP_015358786.1.

Genes: WP_015359541.1, WP_015358962.1, WP_015358786.1, WP_015358961.1